Amino acid metabolism: Valine, Leucine and Isoleucine biosynthesis in an organism or community that the file does not name
Subsystem of SRR9222212.asm1 (Gibbons-Lab/2021_microbiome_course_data), a genome-scale metabolic model of an organism or community that the file does not name. It holds 3 reactions and 3 genes.
The model file names no subsystems; reactions are grouped by the subsystem or pathway that their identifiers have in BiGG, VMH, KEGG or MetaCyc, so a group may be only a fragment of its pathway.

reaction | equation | compartment | EC | gene rule | PMID
Acetolactate synthase (step 2) | 2-(alpha-Hydroxyethyl)thiamine diphosphate + Pyruvate → (S)-2-Acetolactate + Thiamine diphosphate | cytosol | - | k141_55_94 or k141_55_95 | -
Ketol-acid reductoisomerase | (S)-2-Aceto-2-hydroxybutanoate → (R)-3-Hydroxy-3-methyl-2-oxopentanoate | cytosol | - | k141_55_93 | -
Ketol-acid reductoisomerase, (R)-2,3-Dihydroxy-3-methylpentanoate forming | (R)-3-Hydroxy-3-methyl-2-oxopentanoate + H+ + Nicotinamide adenine dinucleotide phosphate - reduced → (R)-2,3-Dihydroxy-3-methylpentanoate + Nicotinamide adenine dinucleotide phosphate | cytosol | - | k141_55_93 | -